One subsystem of Model Exported from COBRA Toolbox (emilpaulitz/PCM), a genome-scale metabolic model of an organism or community that the file does not name: 25 reactions and 54 genes.

1. L-Aspartate:2-oxoglutarate aminotransferase, EC 2.6.1.1
   alpha-Ketoglutarate, 2-Oxoglutarate + Aspartate ⇌ Glutamate + Oxaloacetate  (chloroplast)
   Genes: LOC100830498 or LOC100831644 or LOC100840215 or lcl_NC_016133.3_prot_XP_003570308.1_7556

2. N2-Acetyl-L-ornithine:L-glutamate N-acetyltransferase, EC 2.3.1.35
   Glutamate + H+, proton + N-Acetylornithine → L-Ornithine + N-Acetyl-L-glutamate  (chloroplast)

3. Carbamoyl-phosphate:L-ornithine carbamoyltransferase, EC 2.1.3.3
   L-Ornithine + Carbamoyl phosphate ⇌ Orthophosphate + L-Citrulline  (chloroplast)
   Genes: LOC100846818

4. L-Citrulline:L-aspartate ligase (AMP-forming), EC 6.3.4.5
   Adenosine 5-triphosphate + Aspartate + L-Citrulline → Diphosphate, Pyrophosphate + Adenosine 5-monophosphate + N-(L-Arginino)succinate  (chloroplast)
   Genes: LOC100844015 or lcl_NC_016134.3_prot_XP_003577473.1_224

5. 2-(Nomega-L-arginino)succinate arginine-lyase (fumarate-forming), EC 4.3.2.1
   N-(L-Arginino)succinate ⇌ L-Arginine + 2 H+, proton + Fumarate  (chloroplast)

6. L-arginine,NADPH:oxygen oxidoreductase (N-(omega)-hydroxyarginine-forming), EC 1.14.13.39
   NADPH + O2, oxygen + L-Arginine + H+, proton → H2O, water + NADP+ + N(omega)-Hydroxyarginine  (chloroplast)
   Genes: LOC100824396

7. L-glutamine amidohydrolase, EC 1.4.7.1, 2.6.1.85, 6.3.4.2, 6.3.5.5
   H2O, water + Glutamine → Ammonia + Glutamate  (chloroplast)
   Genes: LOC100834202 or LOC100844360

8. N2-Acetyl-L-ornithine:2-oxoglutarate aminotransferase, EC 2.6.1.11
   alpha-Ketoglutarate, 2-Oxoglutarate + H+, proton + N-Acetylornithine ⇌ Glutamate + N-Acetyl-L-glutamate 5-semialdehyde  (chloroplast)
   Genes: LOC100838290

9. L-erythro-4-hydroxyglutamate:2-oxoglutarate aminotransferase, EC 2.6.1.1
   alpha-Ketoglutarate, 2-Oxoglutarate + H+, proton + L-erythro-4-Hydroxyglutamate ⇌ Glutamate + (4R)-4-Hydroxy-2-oxoglutarate  (chloroplast)
   Genes: LOC100830498 or LOC100831644 or LOC100840215 or lcl_NC_016133.3_prot_XP_003570308.1_7556

10. L-ornithine:2-oxo-acid aminotransferase, EC 2.6.1.13
   alpha-Ketoglutarate, 2-Oxoglutarate + L-Ornithine + H+, proton ⇌ Glutamate + L-glutamic  (chloroplast)
   Genes: lcl_NC_016132.3_prot_XP_010231464.1_3887
   Note: Evidence and GPR from Uniprot or BRENDA

11. (spontaneous)
   L-glutamic ⇌ H2O, water + H+, proton + (S)-1-pyrroline-5-carboxylate  (chloroplast)

12. CBP synthase, EC 6.3.5.5
   H2O, water + 2 Adenosine 5-triphosphate + Glutamine + Bicarbonate → 2 Adenosine 5-diphosphate + Orthophosphate + Glutamate + 2 H+, proton + Carbamoyl phosphate  (chloroplast)
   Genes: lcl_NC_016132.3_prot_XP_003569229.1_5484 and At3g27740
   KEGG R00575

13. ATP:N-acetyl-L-glutamate 5-phosphotransferase, EC 2.7.2.8
   Adenosine 5-triphosphate + H+, proton + N-Acetyl-L-glutamate ⇌ Adenosine 5-diphosphate + N-Acetyl-L-glutamate 5-phosphate  (chloroplast)
   Genes: LOC100822857 or LOC100834272

14. N-acetyl-L-glutamate-5-semialdehyde:NADP+ 5-oxidoreductase (phosphrylating), EC 1.2.1.38
   NADP+ + Orthophosphate + H+, proton + N-Acetyl-L-glutamate 5-semialdehyde ⇌ NADPH + N-Acetyl-L-glutamate 5-phosphate  (chloroplast)

15. L-proline:NAD+ 5-oxidoreductase, EC 1.5.1.2
   NAD+ + L-Proline ⇌ NADH + 2 H+, proton + (S)-1-pyrroline-5-carboxylate  (chloroplast)

16. L-arginine,NADPH:oxygen oxidoreductase (nitric-oxide-forming), EC 1.14.13.39
   3 NADPH + 4 O2, oxygen + 2 L-Arginine + 3 H+, proton → 4 H2O, water + 3 NADP+ + 2 L-Citrulline + 2 Nitric oxide  (chloroplast)
   Genes: LOC100824396

17. carbon-dioxide:ammonia ligase (ADP-forming,carbamate-phosphorylating), EC 6.3.4.16
   H2O, water + 2 Adenosine 5-triphosphate + CO2, carbon dioxide + Ammonia → 2 Adenosine 5-diphosphate + Orthophosphate + 3 H+, proton + Carbamoyl phosphate  (chloroplast)
   Genes: lcl_NC_016132.3_prot_XP_003569229.1_5484
   Note: Imported from aragem model, gpr from Uniprot

18. N-(omega)-Hydroxyarginine,NADPH:oxygen oxidoreductase (nitric-oxide-forming), EC 1.14.13.39
   NADPH + 2 O2, oxygen + H+, proton + 2 N(omega)-Hydroxyarginine → 2 H2O, water + NADP+ + 2 L-Citrulline + 2 Nitric oxide  (chloroplast)
   Genes: LOC100824396

19. L-arginine amidinohydrolase, EC 3.5.3.1
   H2O, water + L-Arginine ⇌ L-Ornithine + Urea  (chloroplast)
   Genes: lcl_NC_016135.3_prot_XP_003580734.1_316
   Note: Imported from aragem model, gpr from Uniprot

20. agmatine amidinohydrolase, EC 3.5.3.11
   H2O, water + Agmatine → Urea + Putrescine  (chloroplast)
   Genes: lcl_NC_016135.3_prot_XP_003580734.1_316
   Note: Imported from aragem model, gpr from Uniprot

21. 4-guanidinobutanamide amidohydrolase, EC 3.5.1.4
   H2O, water + H+, proton + 4-Guanidinobutanamide → Ammonia + 4-Guanidinobutanoate  (chloroplast)
   Genes: GRMZM2G022192_T01.CDS or GRMZM5G819320_T01.CDS or GRMZM2G022192_T03.CDS or GRMZM5G819320_T02.CDS or GRMZM2G022192_T02.CDS or GRMZM2G443495_T02.CDS or GRMZM2G053466_T07.CDS or GRMZM2G169087_T01.CDS or GRMZM2G117614_T01.CDS or GRMZM2G053466_T08.CDS or GRMZM2G117614_T04.CDS or GRMZM2G111309_T01.CDS or GRMZM2G053466_T04.CDS or GRMZM2G443495_T04.CDS or GRMZM2G443495_T05.CDS or GRMZM2G159542_T02.CDS or GRMZM2G117614_T03.CDS or GRMZM2G443495_T01.CDS or GRMZM2G053466_T03.CDS or GRMZM2G159542_T01.CDS or GRMZM2G053466_T01.CDS or GRMZM2G053466_T02.CDS or GRMZM2G103825_T01.CDS or GRMZM2G023023_T01.CDS or GRMZM2G053466_T06.CDS or GRMZM2G443495_T03.CDS or GRMZM2G117614_T02.CDS or GRMZM2G053466_T05.CDS
   Note: Evidence and GPR from Uniprot or BRENDA

22. 4-(gamma-L-glutamylamino)butanoate amidohydrolase, EC 3.5.1.94
   H2O, water + 4-(L-gamma-Glutamylamino)butanoate → Glutamate + H+, proton + 4-Aminobutanoate  (chloroplast)
   Genes: Potri.T063800 or Potri.010G120600 or Potri.017G118600
   Note: Evidence and GPR from Uniprot or BRENDA

23. L-arginine:pyruvate aminotransferase, EC 2.6.1.84
   Pyruvate + L-Arginine + H+, proton → L-Alanine + 5-Guanidino-2-oxopentanoate  (chloroplast)
   Genes: lcl_NC_016132.3_prot_XP_003568519.2_3784 or lcl_NC_016132.3_prot_XP_014755285.1_3785 or lcl_NC_016132.3_prot_XP_014755286.1_3786 or lcl_NC_016133.3_prot_XP_003573616.1_2757
   Note: Evidence and GPR from Uniprot or BRENDA

24. N2-acetyl-L-ornithine amidohydrolase, EC 3.5.1.14, 3.5.1.16
   H2O, water + N-Acetylornithine → Acetate + L-Ornithine + H+, proton  (chloroplast)
   Genes: Potri.001G143200 or Potri.003G091100
   Note: Evidence and GPR from Uniprot or BRENDA

25. 4-hydroxy-2-oxoglutarate glyoxylate-lyase (pyruvate-forming), EC 4.1.3.16
   (4R)-4-Hydroxy-2-oxoglutarate → Pyruvate + H+, proton + Glyoxylate  (chloroplast)
   Genes: unknown gene
   Note: Evidence and GPR from Uniprot or BRENDA

Subsystem: Arginine and proline metabolism